# Phosphatidylcholine Biosynthesis PC(16:0/20:1(11Z)) (SMP0086825, PW087844)

Organism: Rattus norvegicus
Category: Metabolite Pathway / Metabolic

## Description
Phosphatidylcholines (PC) are a class of phospholipids that incorporate a phosphocholine headgroup into a diacylglycerol backbone. They are the most abundant phospholipid in eukaryotic cell membranes and has both structural and signalling roles. In eukaryotes, there exist two phosphatidylcholine biosynthesis pathways: the Kennedy pathway and the methylation pathway. The Kennedy pathway begins with the direct phosphorylation of free choline into phosphocholine followed by conversion into CDP-choline and subsequently phosphatidylcholine. It is the major synthesis route in animals. The methylation pathway involves the 3 successive methylations of phosphatidylethanolamine to form phosphatidylcholine. The first reaction of the Kennedy pathway involves the cytosol-localized enzyme choline/ethanolamine kinase catalyzing the conversion of choline into phosphocholine. Second, choline-phosphate cytidylyltransferase, localized to the endoplasmic reticulum membrane, catalyzes the conversion of phosphocholine to CDP-choline. Last, choline/ethanolaminephosphotransferase catalyzes phosphatidylcholine biosynthesis from CDP-choline. It requires either magnesium or manganese ions as cofactors. A parallel Kennedy pathway forms phosphatidylethanolamine from ethanolamine - the only difference being a different enzyme, ethanolamine-phosphate cytidylyltransferase, catalyzing the second step. Phosphatidylethanolamine is also synthesized from phosphatidylserine in the mitochondrial membrane by phosphatidylserine decarboxylase. Phosphatidylethanolamine funnels into the methylation pathway in which phosphatidylethanolamine N-methyltransferase (PEMT) then catalyzes three sequential N-methylation steps to convert phosphatidylethanolamine to phosphatidylcholine. PEMT uses S-adenosyl-L-methionine as a methyl donor.

## Steps
1. PS(16:0/20:1(11Z)) => PE(16:0/20:1(11Z)) + Carbon dioxide; catalyst: Phosphatidylserine decarboxylase proenzyme, mitochondrial (Pisd)
2. Transport: PE(16:0/20:1(11Z)) [Endoplasmic Reticulum Membrane] => PE(16:0/20:1(11Z)) [Mitochondrial membrane]
3. Transport: PE(16:0/20:1(11Z)) [Mitochondrial Inner Membrane] => PE(16:0/20:1(11Z)) [Mitochondrial membrane]
4. PE(16:0/20:1(11Z)) + S-Adenosylmethionine => S-Adenosylhomocysteine + PE-NMe(16:0/20:1(11Z)); catalyst: Phosphatidylethanolamine N-methyltransferase (Pemt)
5. PE-NMe(16:0/20:1(11Z)) + S-Adenosylmethionine => PE-NMe2(16:0/20:1(11Z)) + S-Adenosylhomocysteine; catalyst: Phosphatidylethanolamine N-methyltransferase (Pemt); EC 2.1.1.71
6. PE-NMe2(16:0/20:1(11Z)) + S-Adenosylmethionine => S-Adenosylhomocysteine + PC(16:0/20:1(11Z)); catalyst: Phosphatidylethanolamine N-methyltransferase (Pemt); EC 2.1.1.71
7. Transport: PC(16:0/20:1(11Z)) [Endoplasmic Reticulum Membrane] => PC(16:0/20:1(11Z)) [Mitochondrial membrane]
8. Ethanolamine + Adenosine triphosphate => Adenosine diphosphate + Hydrogen Ion + O-Phosphoethanolamine; catalyst: Choline/ethanolamine kinase (Chka); EC 2.7.1.82
9. Cytidine triphosphate + O-Phosphoethanolamine => CDP-Ethanolamine + Pyrophosphate; catalyst: Ethanolamine-phosphate cytidylyltransferase (Pcyt2); EC 2.7.7.14
10. DG(16:0/20:1(11Z)/0:0) + CDP-Ethanolamine => Cytidine monophosphate + PE(16:0/20:1(11Z)); catalyst: Cholinephosphotransferase 1 (Chpt1)
11. Choline + Adenosine triphosphate => Adenosine diphosphate + Phosphorylcholine; catalyst: Choline/ethanolamine kinase (Chka)
12. Cytidine triphosphate + Phosphorylcholine => CDP-Choline + Pyrophosphate; catalyst: Choline-phosphate cytidylyltransferase (Pcyt1a); EC 2.7.7.15
13. DG(16:0/20:1(11Z)/0:0) + CDP-Choline => Cytidine monophosphate + PC(16:0/20:1(11Z)) + Hydrogen Ion; catalyst: Cholinephosphotransferase 1 (Chpt1)

## Proteins
Phosphatidylethanolamine N-methyltransferase (Pemt, Q08388); Phosphatidylserine decarboxylase proenzyme, mitochondrial (Pisd, D3ZAW2); Choline-phosphate cytidylyltransferase A (Pcyt1a, P19836); Ethanolamine-phosphate cytidylyltransferase (Pcyt2, O88637); Choline kinase alpha (Chka, Q01134); Cholinephosphotransferase 1 (Chpt1, Q66H21)

## Metabolites
Adenosine diphosphate; Adenosine triphosphate; CDP-Choline; CDP-Ethanolamine; Carbon dioxide; Choline; Cytidine monophosphate; Cytidine triphosphate; DG(16:0/20:1(11Z)/0:0); Ethanolamine; Hydrogen Ion; O-Phosphoethanolamine; PC(16:0/20:1(11Z)); PE(16:0/20:1(11Z)); PE-NMe(16:0/20:1(11Z)); PE-NMe2(16:0/20:1(11Z)); PS(16:0/20:1(11Z)); Phosphorylcholine; Pyrophosphate; S-Adenosylhomocysteine; S-Adenosylmethionine

## References
PMID 10493918, PMID 15489334, PMID 22673903, PMID 2166941, PMID 8381041